GEM_ADVE_OB3b_pMMO_DC (junwony/OB3b_GEM): Lysine biosynthesis
Organism: an organism or community that the file does not name
9 reactions and 7 genes.
The model file names no subsystems; reactions are grouped by the subsystem or pathway that their identifiers have in BiGG, VMH, KEGG or MetaCyc, so a group may be only a fragment of its pathway.

1. acetyl-CoA:2-oxoglutarate C-acetyltransferase (thioester-hydrolysing, carboxymethyl forming), EC 2.3.3.14, 4.1.3.21
   H2O + Acetyl-CoA + 2-Oxoglutarate → CoA + H+ + Homocitrate  (cytosol)
   Genes: ADVE02_v2_13317
   Rhea 12932; KEGG R00271; MetaNetX MNXR106445, MNXR141692

2. N-Succinyl-LL-2,6-diaminoheptanedioate amidohydrolase, EC 3.5.1.18
   H2O + N-Succinyl-L-2,6-diaminopimelate ⇌ Succinate + LL-2,6-Diaminopimelate  (cytosol)
   Genes: ADVE02_v2_13142
   Rhea 22611; KEGG R02734; MetaNetX MNXR104300

3. LL-2,6-Diaminoheptanedioate 2-epimerase, EC 5.1.1.7
   LL-2,6-Diaminopimelate ⇌ meso-2,6-Diaminopimelate  (cytosol)
   Genes: ADVE02_v2_10604
   Rhea 15396; KEGG R02735; MetaNetX MNXR97143

4. UDP-N-acetylmuramoyl-L-alanyl-D-glutamate:(L)-meso-2,6-diaminoheptanedioate gamma-ligase (ADP-forming), EC 6.3.2.13
   ATP + meso-2,6-Diaminopimelate + UDP-N-acetylmuramoyl-L-alanyl-D-glutamate → ADP + Phosphate + H+ + UDP-N-acetylmuramoyl-L-alanyl-D-gamma-glutamyl-meso-2-6-diaminopimelate  (cytosol)
   Genes: ADVE02_v2_12779
   Rhea 23679, 23677; KEGG R02788; MetaNetX MNXR107722, MNXR138890

5. UDP-N-acetylmuramoyl-L-alanyl-D-glutamyl-meso-2,6-diaminoheptanedioate:D-alanyl-D-alanine ligase(ADP-forming), EC 6.3.2.15, 6.3.2.10
   ATP + UDP-N-acetylmuramoyl-L-alanyl-D-gamma-glutamyl-meso-2-6-diaminopimelate + Ala-Ala → ADP + UDP-N-acetylmuramoyl-L-alanyl-D-glutamyl-6-carboxy-L-lysyl-D-alanyl- D-alanine + H+ + Phosphate  (cytosol)
   Rhea 28377, 28375; KEGG R04617; MetaNetX MNXR139294

6. meso-2,6-diaminoheptanedioate carboxy-lyase (L-lysine-forming), EC 4.1.1.20
   H+ + meso-2,6-Diaminopimelate → CO2 + L-Lysine  (cytosol)
   Genes: ADVE02_v2_12884
   Rhea 15102, 15104; KEGG R00451; MetaNetX MNXR97141

7. 2,3,4,5-Tetrahydrodipicolinate:NADP+ oxidoreductase, EC 1.3.1.26
   NADPH + H+ + Dihydrodipicolinate → NADP + tetrahydrodipicolinate  (cytosol)
   Rhea 35334; KEGG R04199; MetaNetX MNXR142020, MNXR139260

8. Succinyl-CoA:2,3,4,5-tetrahydropyridine-2,6-dicarboxylate N-succinyltransferase, EC 2.3.1.117
   H2O + Succinyl-CoA + tetrahydrodipicolinate → CoA + N-Succinyl-L-2-amino-6-oxopimelate  (cytosol)
   Genes: ADVE02_v2_11643
   Rhea 17328; KEGG R04365; MetaNetX MNXR104806, MNXR138858

9. N-Succinyl-L-2,6-diaminoheptanedioate:2-oxoglutarate amino-transferase, EC 2.6.1.17
   2-Oxoglutarate + N-Succinyl-L-2,6-diaminopimelate ⇌ L-Glutamate + N-Succinyl-L-2-amino-6-oxopimelate  (cytosol)
   Genes: ADVE02_v2_12390

Genes: ADVE02_v2_10604, ADVE02_v2_12779, ADVE02_v2_12884, ADVE02_v2_11643, ADVE02_v2_13317, ADVE02_v2_13142, ADVE02_v2_12390